Pantothenate and coa biosynthesis in Saccharomyces cerevisiae S288C
Subsystem of The Consensus Genome-Scale Metabolic Model of Yeast (hongzhonglu/digital_cell_course), a genome-scale metabolic model of Saccharomyces cerevisiae S288C. It holds 9 reactions and 10 genes.

reaction | equation | compartment | EC | gene rule | PMID
2-dehydropantoate 2-reductase | 2-dehydropantoate + H+ + NADPH → (R)-pantoate + NADP(+) | cytoplasm | 1.1.1.169 | PAN5 [YHR063C] | -
pantothenate synthase | (R)-pantoate + ATP + beta-alanine → (R)-pantothenate + AMP + diphosphate + H+ | cytoplasm | 6.3.2.1 | PAN6 [YIL145C] | -
pantothenate kinase | (R)-pantothenate + ATP → (R)-4'-phosphopantothenic acid + ADP + H+ | cytoplasm | 2.7.1.33 | CAB1 [YDR531W] | -
phosphopantothenate-cysteine ligase | (R)-4'-phosphopantothenic acid + CTP + L-cysteine → CMP + diphosphate + H+ + N-[(R)-4-phosphonopantothenoyl]-L-cysteine | cytoplasm | 6.3.2.5 | CAB2 [YIL083C] | -
phosphopantothenoylcysteine decarboxylase | H+ + N-[(R)-4-phosphonopantothenoyl]-L-cysteine → CO2 + pantetheine 4'-phosphate | cytoplasm | 4.1.1.36 | CAB3 [YKL088W] and SIS2 [YKR072C] and VHS3 [YOR054C] | -
pantetheine-phosphate adenylyltransferase | ATP + H+ + pantetheine 4'-phosphate → 3'-dephospho-CoA + diphosphate | cytoplasm | 2.7.7.3 | CAB4 [YGR277C] | 19266201
dephospho-CoA kinase | 3'-dephospho-CoA + ATP → ADP + CoA + H+ | cytoplasm | - | CAB5 [YDR196C] | -
3-methyl-2-oxobutanoate hydroxymethyltransferase | 3-methyl-2-oxobutanoate + 5,10-methylenetetrahydrofolate + H2O → 2-dehydropantoate + THF | mitochondrion | 2.1.2.11 | ECM31 [YBR176W] | -
panthetheine-phosphate adenylyltransferase | ATP + H+ + pantetheine 4'-phosphate → 3'-dephospho-CoA + diphosphate | mitochondrion | - | - | -